# Biosynthesis of secondary metabolites - Veillonella parvula (part 2 of 2)
KEGG pathway vpr01110
Organism: Veillonella parvula (Prokaryotes > Bacteria > other Bacillota > Veillonella)
Derived from the reference map by orthology, which does not show that the pathway is active here.

## Pantothenate biosynthesis, valine/L-aspartate => pantothenate (module M00119, partly present)
4. New starting compound: L-Aspartate <=> beta-Alanine. L-Aspartate <=> beta-Alanine + CO2 (R00489, EC 4.1.1.11). Catalysed by aspartate 1-decarboxylase: Vpar_0931.
5. (R)-Pantoate + beta-Alanine <=> Pantothenate. ATP + (R)-Pantoate + beta-Alanine <=> AMP + Diphosphate + Pantothenate (R02473, EC 6.3.2.1). Catalysed by pantoate--beta-alanine ligase: Vpar_0932.

## Further reactions
- Acetyl-CoA <=> Acetoacetyl-CoA. 2 Acetyl-CoA <=> CoA + Acetoacetyl-CoA (R00238, EC 2.3.1.9). Catalysed by acetyl-CoA C-acetyltransferase: Vpar_0651.
- 2-Phosphoglycolate <=> Glycolate. 2-Phosphoglycolate + H2O <=> Glycolate + Orthophosphate (R01334, EC 3.1.3.18). Catalysed by phosphoglycolate phosphatase: Vpar_1026, Vpar_1156.
- Hydrogen peroxide <=> Oxygen. 2 Hydrogen peroxide <=> Oxygen + 2 H2O (R00009, EC 1.11.1.6). Catalysed by catalase: Vpar_1745.
- Glyoxylate + L-Glutamate <=> 2-Oxoglutarate + Glycine. Glycine + 2-Oxoglutarate <=> Glyoxylate + L-Glutamate (R00372, EC 2.6.1.-). Catalysed by 2-aminoadipate transaminase: Vpar_0748.
- Glycine <=> L-Serine. 5,10-Methylenetetrahydrofolate + Glycine + H2O <=> Tetrahydrofolate + L-Serine (R00945, EC 2.1.2.1). Catalysed by glycine hydroxymethyltransferase: Vpar_1093.
- Hydroxypyruvate <=> D-Glycerate. D-Glycerate + NAD+ <=> Hydroxypyruvate + NADH + H+ (R01388, EC 1.1.1.26). Catalysed by glyoxylate reductase: Vpar_1278.
- 2-Methoxy-6-all-trans-polyprenyl-1,4-benzoquinol <=> 5-Methoxy-2-methyl-3-(all-trans-polyprenyl)benzene-1,4-diol. S-Adenosyl-L-methionine + 2-Methoxy-6-all-trans-polyprenyl-1,4-benzoquinol <=> S-Adenosyl-L-homocysteine + 5-Methoxy-2-methyl-3-(all-trans-polyprenyl)benzene-1,4-diol (R09737, EC 2.1.1.201). Catalysed by demethylmenaquinone methyltransferase / 2-methoxy-6-polyprenyl-1,4-benzoquinol methylase: Vpar_0472.
- 3,4-Dihydroxy-L-phenylalanine <=> 4,5-seco-Dopa. 3,4-Dihydroxy-L-phenylalanine + Oxygen <=> 4,5-seco-Dopa (R08836, EC 1.13.11.-). Catalysed by 4,5-DOPA dioxygenase extradiol: Vpar_1712.
- Anthraniloyl-CoA <=> 2-Methylquinolin-4-ol. Anthraniloyl-CoA + 2 Malonyl-CoA <=> 2-Methylquinolin-4-ol + 3 CO2 + 3 CoA (R12049, EC 2.3.1.-). Catalysed by acyl carrier protein: Vpar_0700.
- Indoleglycerol phosphate <=> Indole. Indoleglycerol phosphate <=> Indole + D-Glyceraldehyde 3-phosphate (R02340, EC 4.2.1.20). Catalysed by tryptophan synthase alpha chain: Vpar_0163; tryptophan synthase beta chain: Vpar_0162.
- L-Methionine <=> S-Adenosyl-L-methionine. Orthophosphate + Diphosphate + S-Adenosyl-L-methionine <=> ATP + L-Methionine + H2O (R00177, EC 2.5.1.6). Catalysed by S-adenosylmethionine synthetase: Vpar_0845.
- Fe-coproporphyrin III <=> Heme. Fe-coproporphyrin III + 2 Hydrogen peroxide <=> Heme + 2 CO2 + 4 H2O (R11522, EC 1.3.98.5). Catalysed by hydrogen peroxide-dependent heme synthase: Vpar_0219.
- L-Arogenate <=> L-Phenylalanine. L-Arogenate <=> L-Phenylalanine + H2O + CO2 (R00691, EC 4.2.1.51). Catalysed by chorismate mutase / prephenate dehydratase: Vpar_1614.
- trans,trans-Farnesyl diphosphate <=> di-trans,poly-cis-Undecaprenyl diphosphate. trans,trans-Farnesyl diphosphate + 8 Isopentenyl diphosphate <=> di-trans,poly-cis-Undecaprenyl diphosphate + 8 Diphosphate (R06447, EC 2.5.1.31). Catalysed by undecaprenyl diphosphate synthase: Vpar_0861.
- Acyl-carrier protein + Malonyl-CoA <=> Malonyl-[acyl-carrier protein]. Malonyl-CoA + Acyl-carrier protein <=> CoA + Malonyl-[acyl-carrier protein] (R01626, EC 2.3.1.39). Catalysed by [acyl-carrier-protein] S-malonyltransferase: Vpar_0698.
- Acetaldehyde <=> Acetate. Acetaldehyde + NAD+ + H2O <=> Acetate + NADH + H+ (R00710, EC 1.2.1.3). Catalysed by aldehyde dehydrogenase (NAD+): Vpar_1382.
- Malonyl-CoA <=> Dodecanoyl-[acyl-carrier protein]. Malonyl-CoA + Acetyl-CoA <=> Dodecanoyl-[acyl-carrier protein] (R11671). Catalysed by 3-oxoacyl-[acyl-carrier protein] reductase: Vpar_0699; [acyl-carrier-protein] S-malonyltransferase: Vpar_0698.
- L-Aspartate <=> Oxaloacetate. L-Aspartate + 2-Oxoglutarate <=> Oxaloacetate + L-Glutamate (R00355, EC 2.6.1.1). Catalysed by aspartate aminotransferase: Vpar_0075.
- Oxaloacetate <=> Phosphoenolpyruvate. ATP + Oxaloacetate <=> ADP + Phosphoenolpyruvate + CO2 (R00341, EC 4.1.1.49). Catalysed by phosphoenolpyruvate carboxykinase (ATP): Vpar_0207.
- Pyruvate <=> Phosphoenolpyruvate. ATP + Pyruvate + H2O <=> AMP + Phosphoenolpyruvate + Orthophosphate (R00199, EC 2.7.9.2). Catalysed by pyruvate, water dikinase: Vpar_1061.
- Pyruvate <=> Phosphoenolpyruvate. ATP + Pyruvate <=> ADP + Phosphoenolpyruvate (R00200, EC 2.7.1.40). Catalysed by pyruvate kinase: Vpar_1405.
- Pyruvate <=> Acetyl-CoA. 2 Reduced ferredoxin + Acetyl-CoA + CO2 + 2 H+ <=> 2 Oxidized ferredoxin + Pyruvate + CoA (R01196, EC 1.2.7.1, 1.2.7.11). Catalysed by 2-oxoglutarate/2-oxoacid ferredoxin oxidoreductase subunit alpha: Vpar_1461; 2-oxoglutarate/2-oxoacid ferredoxin oxidoreductase subunit beta: Vpar_1460; pyruvate-ferredoxin/flavodoxin oxidoreductase: Vpar_1390.
- L-Tyrosine <=> 3-(4-Hydroxyphenyl)pyruvate. L-Tyrosine + 2-Oxoglutarate <=> 3-(4-Hydroxyphenyl)pyruvate + L-Glutamate (R00734, EC 2.6.1.1, 2.6.1.9). Catalysed by aspartate aminotransferase: Vpar_0075; histidinol-phosphate aminotransferase: Vpar_0132.
- Dimethylallyl diphosphate <=> tRNA containing 6-isopentenyladenosine. Dimethylallyl diphosphate + tRNA adenine <=> Diphosphate + tRNA containing 6-isopentenyladenosine (R01122, EC 2.5.1.75). Catalysed by tRNA dimethylallyltransferase: Vpar_0874.
- Dimethylallyl diphosphate <=> 1-Hydroxy-2-methyl-2-butenyl 4-diphosphate. Dimethylallyl diphosphate + 2 Oxidized ferredoxin + H2O <=> 1-Hydroxy-2-methyl-2-butenyl 4-diphosphate + 2 Reduced ferredoxin + 2 H+ (R08210, EC 1.17.7.4). Catalysed by 4-hydroxy-3-methylbut-2-en-1-yl diphosphate reductase: Vpar_0831.
- Menaquinone <=> Menaquinol. Menaquinone + H+ + NADH <=> Menaquinol + NAD+ (R02964, EC 1.6.5.2). Catalysed by NAD(P)H dehydrogenase (quinone): Vpar_1733.
- Phylloquinol <=> Phylloquinone. Phylloquinone + NADH + H+ <=> Phylloquinol + NAD+ (R03816, EC 1.6.5.2). Catalysed by NAD(P)H dehydrogenase (quinone): Vpar_1733.
- 2-Oxoglutarate <=> Succinyl-CoA. 2 Reduced ferredoxin + Succinyl-CoA + CO2 + 2 H+ <=> 2 Oxidized ferredoxin + 2-Oxoglutarate + CoA (R01197, EC 1.2.7.11, 1.2.7.3). Catalysed by 2-oxoglutarate/2-oxoacid ferredoxin oxidoreductase subunit alpha: Vpar_1461; 2-oxoglutarate/2-oxoacid ferredoxin oxidoreductase subunit beta: Vpar_1460.
- L-Glutamate <=> 2-Oxoglutarate. 2 L-Glutamate + NADP+ <=> L-Glutamine + 2-Oxoglutarate + NADPH + H+ (R00114, EC 1.4.1.13). Catalysed by glutamate synthase (NADPH) large chain: Vpar_1637; glutamate synthase (NADPH) small chain: Vpar_1719.
- L-Glutamate <=> L-Glutamyl 5-phosphate. ATP + L-Glutamate <=> ADP + L-Glutamyl 5-phosphate (R00239, EC 2.7.2.11). Catalysed by glutamate 5-kinase: Vpar_0813.
- N-Acetyl-L-glutamate <=> N-Acetyl-L-glutamate 5-phosphate. ATP + N-Acetyl-L-glutamate <=> ADP + N-Acetyl-L-glutamate 5-phosphate (R02649, EC 2.7.2.8). Catalysed by acetylglutamate kinase: Vpar_1306.
- Uroporphyrinogen I <=> Coproporphyrinogen I. Uroporphyrinogen I <=> Coproporphyrinogen I + 4 CO2 (R04972, EC 4.1.1.37). Catalysed by uroporphyrinogen decarboxylase: Vpar_0216.
- Coproporphyrinogen III <=> Coproporphyrin III. Coproporphyrinogen III + 3 Oxygen <=> Coproporphyrin III + 3 Hydrogen peroxide (R04178, EC 1.3.3.15). Catalysed by protoporphyrinogen/coproporphyrinogen III oxidase: Vpar_0218.
- Protoporphyrin <=> Magnesium protoporphyrin. ATP + Protoporphyrin + Magnesium cation + H2O <=> ADP + Orthophosphate + Magnesium protoporphyrin + 2 H+ (R03877, EC 6.6.1.1). Catalysed by magnesium chelatase subunit D: Vpar_0071; magnesium chelatase subunit I: Vpar_0070.
- 3-Phospho-D-glycerate <=> 3-Phospho-D-glyceroyl phosphate. ATP + 3-Phospho-D-glycerate <=> ADP + 3-Phospho-D-glyceroyl phosphate (R01512, EC 2.7.2.3). Catalysed by phosphoglycerate kinase: Vpar_1089.
- L-Serine <=> Pyruvate. L-Serine <=> Pyruvate + Ammonia (R00220, EC 4.3.1.17, 4.3.1.19). Catalysed by L-serine dehydratase: Vpar_1522, Vpar_1523; threonine dehydratase: Vpar_1440.
- L-Cystathionine <=> L-Homocysteine. L-Cystathionine + H2O <=> L-Homocysteine + Ammonia + Pyruvate (R01286, EC 4.4.1.13). Catalysed by cysteine-S-conjugate beta-lyase: Vpar_0267, Vpar_1720.
- L-Homocysteine <=> L-Methionine. 5-Methyltetrahydrofolate + L-Homocysteine <=> Tetrahydrofolate + L-Methionine (R00946, EC 2.1.1.13). Catalysed by 5-methyltetrahydrofolate--homocysteine methyltransferase: Vpar_1850.
- 2-(2'-Methylthio)ethylmalic acid <=> 3-(2'-Methylthio)ethylmalic acid (R08620, EC 4.2.1.170). Catalysed by 3-isopropylmalate/(R)-2-methylmalate dehydratase large subunit: Vpar_0095.
- 2-Oxo-5-methylthiopentanoic acid <=> Homomethionine. 2-Oxo-5-methylthiopentanoic acid + L-Amino acid <=> Homomethionine + 2-Oxo acid (R08622, EC 2.6.1.-). Catalysed by branched-chain amino acid aminotransferase: Vpar_0745.
- L-Homocysteine <=> L-Methionine. S-Methyl-L-methionine + L-Homocysteine <=> 2 L-Methionine (R11063, EC 2.1.1.10). Catalysed by homocysteine S-methyltransferase: Vpar_0359.
- 2-Phospho-D-glycerate <=> Phosphoenolpyruvate. 2-Phospho-D-glycerate <=> Phosphoenolpyruvate + H2O (R00658, EC 4.2.1.11). Catalysed by enolase 1/2/3: Vpar_1086.
- 2-Phospho-D-glycerate <=> 3-Phospho-D-glycerate (R01518, EC 5.4.2.12). Catalysed by 2,3-bisphosphoglycerate-independent phosphoglycerate mutase: Vpar_1087.
- Ammonia <=> Carbamoyl phosphate. ATP + Ammonia + HCO3- <=> ADP + Carbamoyl phosphate + H2O (R00150, EC 2.7.2.2). Catalysed by carbamate kinase: Vpar_1269.
- Ammonia <=> L-Glutamine. L-Glutamine + H2O <=> L-Glutamate + Ammonia (R00256, EC 6.3.5.5). Catalysed by carbamoyl-phosphate synthase large subunit: Vpar_0566; carbamoyl-phosphate synthase small subunit: Vpar_0565.
- L-Proline <=> (S)-1-Pyrroline-5-carboxylate. L-Proline + NAD+ <=> (S)-1-Pyrroline-5-carboxylate + NADH + H+ (R01248, EC 1.5.1.2). Catalysed by pyrroline-5-carboxylate reductase: Vpar_1429.
- L-Proline <=> (S)-1-Pyrroline-5-carboxylate. L-Proline + NADP+ <=> (S)-1-Pyrroline-5-carboxylate + NADPH + H+ (R01251, EC 1.5.1.2). Catalysed by pyrroline-5-carboxylate reductase: Vpar_1429.
- Links D-Glyceraldehyde and D-Glycerate. D-Glyceraldehyde + NAD+ + H2O <=> D-Glycerate + NADH + H+ (R01752, EC 1.2.1.3). Catalysed by aldehyde dehydrogenase (NAD+): Vpar_1382.
- CDP-diacylglycerol <=> Phosphatidylserine. CDP-diacylglycerol + L-Serine <=> CMP + Phosphatidylserine (R01800, EC 2.7.8.8). Catalysed by CDP-diacylglycerol---serine O-phosphatidyltransferase: Vpar_1051.
- Phosphatidylserine <=> Phosphatidylethanolamine. Phosphatidylserine <=> Phosphatidylethanolamine + CO2 (R02055, EC 4.1.1.65). Catalysed by phosphatidylserine decarboxylase: Vpar_1052.
- Phosphatidate <=> CDP-diacylglycerol. CTP + Phosphatidate <=> Diphosphate + CDP-diacylglycerol (R01799, EC 2.7.7.41). Catalysed by phosphatidate cytidylyltransferase: Vpar_0862.
- Phosphatidate <=> 1-Acyl-sn-glycerol 3-phosphate. Phosphatidate + CoA <=> 1-Acyl-sn-glycerol 3-phosphate + Acyl-CoA (R02241, EC 2.3.1.51). Catalysed by 1-acyl-sn-glycerol-3-phosphate acyltransferase: Vpar_0830.
- ADP <=> ATP. ATP + NDP <=> ADP + Nucleoside triphosphate (R00331, EC 2.7.4.6). Catalysed by nucleoside-diphosphate kinase: Vpar_0902.
- L-Glutamate 5-semialdehyde <=> L-Glutamyl 5-phosphate. L-Glutamate 5-semialdehyde + Orthophosphate + NADP+ <=> L-Glutamyl 5-phosphate + NADPH + H+ (R03313, EC 1.2.1.41). Catalysed by glutamate-5-semialdehyde dehydrogenase: Vpar_0814.
- N-Acetyl-L-glutamate 5-semialdehyde <=> N-Acetyl-L-glutamate 5-phosphate. N-Acetyl-L-glutamate 5-semialdehyde + Orthophosphate + NADP+ <=> N-Acetyl-L-glutamate 5-phosphate + NADPH + H+ (R03443, EC 1.2.1.38). Catalysed by N-acetyl-gamma-glutamyl-phosphate reductase: Vpar_1307.
- S-Adenosylmethioninamine + Putrescine <=> Spermidine. S-Adenosylmethioninamine + Putrescine <=> 5'-Methylthioadenosine + Spermidine (R01920, EC 2.5.1.16). Catalysed by spermidine synthase: Vpar_1369.
- sn-Glycerol 3-phosphate <=> Glycerone phosphate. sn-Glycerol 3-phosphate + NAD+ <=> Glycerone phosphate + NADH + H+ (R00842, EC 1.1.1.94). Catalysed by glycerol-3-phosphate dehydrogenase (NAD(P)+): Vpar_0834.
- sn-Glycerol 3-phosphate <=> Glycerone phosphate. sn-Glycerol 3-phosphate + NADP+ <=> Glycerone phosphate + NADPH + H+ (R00844, EC 1.1.1.94). Catalysed by glycerol-3-phosphate dehydrogenase (NAD(P)+): Vpar_0834.
- sn-Glycerol 3-phosphate <=> 1-Acyl-sn-glycerol 3-phosphate. Acyl phosphate + sn-Glycerol 3-phosphate <=> 1-Acyl-sn-glycerol 3-phosphate + Orthophosphate (R12241, EC 2.3.1.275). Catalysed by acyl phosphate:glycerol-3-phosphate acyltransferase: Vpar_0833.
- D-Ribulose 5-phosphate <=> D-Xylulose 5-phosphate (R01529, EC 5.1.3.1). Catalysed by ribulose-phosphate 3-epimerase: Vpar_0855.
- 2-Polyprenyl-6-methoxy-1,4-benzoquinone <=> 2-Polyprenyl-3-methyl-6-methoxy-1,4-benzoquinone. 2-Polyprenyl-6-methoxy-1,4-benzoquinone + S-Adenosyl-L-methionine <=> 2-Polyprenyl-3-methyl-6-methoxy-1,4-benzoquinone + S-Adenosyl-L-homocysteine (R08774). Catalysed by demethylmenaquinone methyltransferase / 2-methoxy-6-polyprenyl-1,4-benzoquinol methylase: Vpar_0472.
- D-Fructose 6-phosphate <=> D-Fructose 1,6-bisphosphate. ATP + D-Fructose 6-phosphate <=> ADP + D-Fructose 1,6-bisphosphate (R00756, EC 2.7.1.11). Catalysed by 6-phosphofructokinase 1: Vpar_1073.
- D-Fructose 1,6-bisphosphate <=> Glycerone phosphate + D-Glyceraldehyde 3-phosphate (R01068, EC 4.1.2.13). Catalysed by fructose-bisphosphate aldolase, class II: Vpar_1150.
- D-Glyceraldehyde 3-phosphate <=> Glycerone phosphate (R01015, EC 5.3.1.1). Catalysed by triosephosphate isomerase (TIM): Vpar_1088.
- D-Glyceraldehyde 3-phosphate <=> 3-Phospho-D-glyceroyl phosphate. D-Glyceraldehyde 3-phosphate + Orthophosphate + NAD+ <=> 3-Phospho-D-glyceroyl phosphate + NADH + H+ (R01061, EC 1.2.1.12). Catalysed by glyceraldehyde 3-phosphate dehydrogenase (phosphorylating): Vpar_1090.
- D-Glyceraldehyde 3-phosphate + D-Fructose 6-phosphate <=> D-Erythrose 4-phosphate + D-Xylulose 5-phosphate. D-Fructose 6-phosphate + D-Glyceraldehyde 3-phosphate <=> D-Erythrose 4-phosphate + D-Xylulose 5-phosphate (R01067, EC 2.2.1.1). Catalysed by transketolase: Vpar_0805, Vpar_0806.
- D-Glyceraldehyde 3-phosphate + Sedoheptulose 7-phosphate <=> D-Xylulose 5-phosphate + D-Ribose 5-phosphate. Sedoheptulose 7-phosphate + D-Glyceraldehyde 3-phosphate <=> D-Ribose 5-phosphate + D-Xylulose 5-phosphate (R01641, EC 2.2.1.1). Catalysed by transketolase: Vpar_0805, Vpar_0806.
- D-Ribose 5-phosphate <=> 5-Phospho-alpha-D-ribose 1-diphosphate. ATP + D-Ribose 5-phosphate <=> AMP + 5-Phospho-alpha-D-ribose 1-diphosphate (R01049, EC 2.7.6.1). Catalysed by ribose-phosphate pyrophosphokinase: Vpar_0608.
- D-Ribose 5-phosphate <=> D-Ribulose 5-phosphate (R01056, EC 5.3.1.6). Catalysed by ribose 5-phosphate isomerase B: Vpar_1094.
- D-Glyceraldehyde 3-phosphate + Sedoheptulose 7-phosphate <=> D-Erythrose 4-phosphate + D-Fructose 6-phosphate. Sedoheptulose 7-phosphate + D-Glyceraldehyde 3-phosphate <=> D-Erythrose 4-phosphate + D-Fructose 6-phosphate (R08575, EC 2.2.1.2). Catalysed by transaldolase: Vpar_0515.
- D-Fructose 6-phosphate <=> D-Fructose 1,6-bisphosphate. D-Fructose 1,6-bisphosphate + H2O <=> D-Fructose 6-phosphate + Orthophosphate (R00762, EC 3.1.3.11). Catalysed by fructose-1,6-bisphosphatase II: Vpar_0516.
- L-2-Aminoadipate <=> 2-Oxoadipate. L-2-Aminoadipate + 2-Oxoglutarate <=> 2-Oxoadipate + L-Glutamate (R01939, EC 2.6.1.39). Catalysed by 2-aminoadipate transaminase: Vpar_0748.
- Indole <=> L-Tryptophan. L-Serine + Indole <=> L-Tryptophan + H2O (R00674, EC 4.2.1.20). Catalysed by tryptophan synthase alpha chain: Vpar_0163; tryptophan synthase beta chain: Vpar_0162.
- S-Adenosyl-L-methionine <=> S-Adenosylmethioninamine. S-Adenosyl-L-methionine + H+ <=> S-Adenosylmethioninamine + CO2 (R00178, EC 4.1.1.50). Catalysed by S-adenosylmethionine decarboxylase: Vpar_0438.
- meso-2,6-Diaminoheptanedioate <=> L-2-Amino-6-oxoheptanedioate. meso-2,6-Diaminoheptanedioate + NADP+ + H2O <=> L-2-Amino-6-oxoheptanedioate + Ammonia + NADPH + H+ (R02755, EC 1.4.1.16). Catalysed by diaminopimelate dehydrogenase: Vpar_0329.
- L-Arginine <=> Agmatine. L-Arginine <=> Agmatine + CO2 (R00566, EC 4.1.1.19). Catalysed by arginine decarboxylase: Vpar_0610.
- (S)-Malate <=> Fumarate. (S)-Malate <=> Fumarate + H2O (R01082, EC 4.2.1.2). Catalysed by fumarate hydratase subunit alpha: Vpar_1529; fumarate hydratase subunit beta: Vpar_1528; fumarate hydratase, class II: Vpar_1657.
- D-Glucose 1-phosphate <=> alpha-D-Glucose 6-phosphate (R00959, EC 5.4.2.2). Catalysed by phosphoglucomutase: Vpar_1545.
- alpha-D-Glucose 6-phosphate <=> beta-D-Glucose 6-phosphate (R02739, EC 5.3.1.9). Catalysed by glucose-6-phosphate isomerase: Vpar_0658.
- D-Glucono-1,5-lactone 6-phosphate <=> 6-Phospho-D-gluconate. D-Glucono-1,5-lactone 6-phosphate + H2O <=> 6-Phospho-D-gluconate (R02035, EC 3.1.1.31). Catalysed by 6-phosphogluconolactonase: Vpar_1447.
- alpha-D-Glucose 6-phosphate <=> beta-D-Fructose 6-phosphate (R02740, EC 5.3.1.9). Catalysed by glucose-6-phosphate isomerase: Vpar_0658.
- alpha-D-Glucose 6-phosphate <=> D-Fructose 6-phosphate (R13199, EC 5.3.1.9). Catalysed by glucose-6-phosphate isomerase: Vpar_0658.
- D-Glucose 1-phosphate <=> D-Glucose 6-phosphate (R08639, EC 5.4.2.2). Catalysed by phosphoglucomutase: Vpar_1545.
- D-Glucose 6-phosphate <=> D-Fructose 6-phosphate (R00771, EC 5.3.1.9). Catalysed by glucose-6-phosphate isomerase: Vpar_0658.
- L-Homoserine <=> O-Succinyl-L-homoserine. Succinyl-CoA + L-Homoserine <=> CoA + O-Succinyl-L-homoserine (R01777, EC 2.3.1.46). Catalysed by homoserine O-succinyltransferase/O-acetyltransferase: Vpar_0268.
- O-Succinyl-L-homoserine <=> Succinate + L-Cystathionine. O-Succinyl-L-homoserine + L-Cysteine <=> L-Cystathionine + Succinate (R03260, EC 2.5.1.48). Catalysed by cystathionine gamma-synthase: Vpar_0266.
- Succinate <=> Fumarate. Quinone + Succinate <=> Hydroquinone + Fumarate (R02164, EC 1.3.5.1). Catalysed by succinate dehydrogenase iron-sulfur subunit: Vpar_1704; succinate dehydrogenase cytochrome b subunit: Vpar_1703.
- Succinate <=> Succinyl-CoA. Succinyl-CoA + Acetate <=> Acetyl-CoA + Succinate (R10343, EC 2.8.3.18). Catalysed by succinyl-CoA:acetate CoA-transferase: Vpar_1249.
- L-Threonine <=> 2-Oxobutanoate. L-Threonine <=> 2-Oxobutanoate + Ammonia (R00996, EC 4.3.1.19). Catalysed by threonine dehydratase: Vpar_1440.
- Fe-coproporphyrin III <=> Coproporphyrin III. Fe-coproporphyrin III + 2 H+ <=> Coproporphyrin III + Fe2+ (R11329, EC 4.99.1.9). Catalysed by protoporphyrin/coproporphyrin ferrochelatase: Vpar_0217.
- Aminofructose 6-phosphate <=> Iminoerythrose 4-phosphate. Aminofructose 6-phosphate + D-Ribose 5-phosphate <=> Iminoerythrose 4-phosphate + Sedoheptulose 7-phosphate (R06590, EC 2.2.1.1). Catalysed by transketolase: Vpar_0805, Vpar_0806.
- AMP <=> ADP. ATP + AMP <=> 2 ADP (R00127, EC 2.7.4.3). Catalysed by adenylate kinase: Vpar_1473.
- IMP <=> 1-(5'-Phosphoribosyl)-5-formamido-4-imidazolecarboxamide. IMP + H2O <=> 1-(5'-Phosphoribosyl)-5-formamido-4-imidazolecarboxamide (R01127, EC 3.5.4.10). Catalysed by phosphoribosylaminoimidazolecarboxamide formyltransferase / IMP cyclohydrolase: Vpar_0371.
- IMP <=> Xanthosine 5'-phosphate. IMP + NAD+ + H2O <=> Xanthosine 5'-phosphate + NADH + H+ (R01130, EC 1.1.1.205). Catalysed by IMP dehydrogenase: Vpar_1054.
- Xanthosine 5'-phosphate <=> Xanthine. Xanthosine 5'-phosphate + Diphosphate <=> Xanthine + 5-Phospho-alpha-D-ribose 1-diphosphate (R02142, EC 2.4.2.22, 2.4.2.8). Catalysed by hypoxanthine phosphoribosyltransferase: Vpar_0503; xanthine phosphoribosyltransferase: Vpar_0363.
- Xanthosine 5'-phosphate <=> Xanthosine. Xanthosine 5'-phosphate + H2O <=> Xanthosine + Orthophosphate (R02719, EC 3.1.3.5). Catalysed by 5'/3'-nucleotidase: Vpar_1049.
- L-Asparagine <=> L-Aspartate. L-Asparagine + H2O <=> L-Aspartate + Ammonia (R00485, EC 3.5.1.1). Catalysed by L-asparaginase: Vpar_0278.
- (S)-Lactate <=> Pyruvate. (S)-Lactate + NAD+ <=> Pyruvate + NADH + H+ (R00703, EC 1.1.1.27). Catalysed by L-lactate dehydrogenase: Vpar_0498.
- 5-Phosphoribosylamine <=> 5-Phospho-alpha-D-ribose 1-diphosphate. 5-Phosphoribosylamine + Diphosphate + L-Glutamate <=> L-Glutamine + 5-Phospho-alpha-D-ribose 1-diphosphate + H2O (R01072, EC 2.4.2.14). Catalysed by amidophosphoribosyltransferase: Vpar_0368.
- L-Leucine <=> 4-Methyl-2-oxopentanoate. L-Leucine + 2-Oxoglutarate <=> 4-Methyl-2-oxopentanoate + L-Glutamate (R01090, EC 2.6.1.42). Catalysed by branched-chain amino acid aminotransferase: Vpar_0745.
- Apo-[acyl-carrier protein] <=> Acyl-carrier protein. CoA + Apo-[acyl-carrier protein] <=> Adenosine 3',5'-bisphosphate + Acyl-carrier protein (R01625, EC 2.7.8.7). Catalysed by holo-[acyl-carrier protein] synthase: Vpar_1047.
- N-Acetylornithine <=> N-Acetyl-L-glutamate 5-semialdehyde. N-Acetylornithine + 2-Oxoglutarate <=> N-Acetyl-L-glutamate 5-semialdehyde + L-Glutamate (R02283, EC 2.6.1.11). Catalysed by acetylornithine/N-succinyldiaminopimelate aminotransferase: Vpar_1305.
- 5-Phosphoribosylamine <=> 5'-Phosphoribosylglycinamide. ATP + 5-Phosphoribosylamine + Glycine <=> ADP + Orthophosphate + 5'-Phosphoribosylglycinamide (R04144, EC 6.3.4.13). Catalysed by phosphoribosylamine---glycine ligase: Vpar_0372.
- 5'-Phosphoribosylglycinamide <=> 5'-Phosphoribosyl-N-formylglycinamide. 10-Formyltetrahydrofolate + 5'-Phosphoribosylglycinamide <=> Tetrahydrofolate + 5'-Phosphoribosyl-N-formylglycinamide (R04325, EC 2.1.2.2). Catalysed by phosphoribosylglycinamide formyltransferase 1: Vpar_0370.
- 5'-Phosphoribosyl-N-formylglycinamide <=> 2-(Formamido)-N1-(5'-phosphoribosyl)acetamidine. ATP + 5'-Phosphoribosyl-N-formylglycinamide + L-Glutamine + H2O <=> ADP + Orthophosphate + 2-(Formamido)-N1-(5'-phosphoribosyl)acetamidine + L-Glutamate (R04463, EC 6.3.5.3). Catalysed by phosphoribosylformylglycinamidine synthase: Vpar_0361.
- 2-(Formamido)-N1-(5'-phosphoribosyl)acetamidine <=> Aminoimidazole ribotide. ATP + 2-(Formamido)-N1-(5'-phosphoribosyl)acetamidine <=> ADP + Orthophosphate + Aminoimidazole ribotide (R04208, EC 6.3.3.1). Catalysed by phosphoribosylformylglycinamidine cyclo-ligase: Vpar_0369.
- 5-Carboxyamino-1-(5-phospho-D-ribosyl)imidazole <=> 1-(5-Phospho-D-ribosyl)-5-amino-4-imidazolecarboxylate (R07405, EC 5.4.99.18). Catalysed by 5-(carboxyamino)imidazole ribonucleotide mutase: Vpar_0366.
- 1-(5-Phospho-D-ribosyl)-5-amino-4-imidazolecarboxylate <=> 1-(5'-Phosphoribosyl)-5-amino-4-(N-succinocarboxamide)-imidazole. ATP + 1-(5-Phospho-D-ribosyl)-5-amino-4-imidazolecarboxylate + L-Aspartate <=> ADP + Orthophosphate + 1-(5'-Phosphoribosyl)-5-amino-4-(N-succinocarboxamide)-imidazole (R04591, EC 6.3.2.6). Catalysed by phosphoribosylaminoimidazole-succinocarboxamide synthase: Vpar_0367.
- 1-(5'-Phosphoribosyl)-5-amino-4-(N-succinocarboxamide)-imidazole <=> 1-(5'-Phosphoribosyl)-5-amino-4-imidazolecarboxamide. 1-(5'-Phosphoribosyl)-5-amino-4-(N-succinocarboxamide)-imidazole <=> Fumarate + 1-(5'-Phosphoribosyl)-5-amino-4-imidazolecarboxamide (R04559, EC 4.3.2.2). Catalysed by adenylosuccinate lyase: Vpar_1753.
- 1-(5'-Phosphoribosyl)-5-amino-4-imidazolecarboxamide <=> 1-(5'-Phosphoribosyl)-5-formamido-4-imidazolecarboxamide. 10-Formyltetrahydrofolate + 1-(5'-Phosphoribosyl)-5-amino-4-imidazolecarboxamide <=> Tetrahydrofolate + 1-(5'-Phosphoribosyl)-5-formamido-4-imidazolecarboxamide (R04560, EC 2.1.2.3). Catalysed by phosphoribosylaminoimidazolecarboxamide formyltransferase / IMP cyclohydrolase: Vpar_0371.
- 2-Octaprenyl-6-methoxy-1,4-benzoquinone <=> 2-Octaprenyl-3-methyl-6-methoxy-1,4-benzoquinone. 2-Octaprenyl-6-methoxy-1,4-benzoquinone + S-Adenosyl-L-methionine <=> 2-Octaprenyl-3-methyl-6-methoxy-1,4-benzoquinone + S-Adenosyl-L-homocysteine (R04990). Catalysed by demethylmenaquinone methyltransferase / 2-methoxy-6-polyprenyl-1,4-benzoquinol methylase: Vpar_0472.
- UDP-glucose <=> D-Glucose 1-phosphate. UTP + D-Glucose 1-phosphate <=> Diphosphate + UDP-glucose (R00289, EC 2.7.7.9). Catalysed by UTP--glucose-1-phosphate uridylyltransferase: Vpar_0648.

## Other genes on the map
- Vpar_0695: fatty acid/phospholipid synthesis protein PlsX [K03621; EC 2.3.1.274]

## Modules complete in this genome
- Lysine biosynthesis, DAP aminotransferase pathway, aspartate => lysine (M00527)
- Valine/isoleucine biosynthesis, pyruvate => valine / 2-oxobutanoate => isoleucine (M00019)
- Cysteine biosynthesis, serine => cysteine (M00021)
- Tryptophan biosynthesis, chorismate => tryptophan (M00023)
- Histidine biosynthesis, PRPP => histidine (M00026)
- Menaquinone biosynthesis, chorismate (+ polyprenyl-PP) => menaquinol (M00116)
- Threonine biosynthesis, aspartate => homoserine => threonine (M00018)
- Leucine biosynthesis, 2-oxoisovalerate => 2-oxoisocaproate (M00432)

## Related pathways
- Glycolysis / Gluconeogenesis; Citrate cycle (TCA cycle); Pentose phosphate pathway; Ascorbate and aldarate metabolism; Ubiquinone and other terpenoid-quinone biosynthesis; Arginine biosynthesis; Purine metabolism; Alanine, aspartate and glutamate metabolism; Glycine, serine and threonine metabolism; Monobactam biosynthesis; Cysteine and methionine metabolism; Valine, leucine and isoleucine degradation; Valine, leucine and isoleucine biosynthesis; Lysine biosynthesis; Carbapenem biosynthesis; Histidine metabolism; Tryptophan metabolism; Phenylalanine, tyrosine and tryptophan biosynthesis; Novobiocin biosynthesis; Cyanoamino acid metabolism; Starch and sucrose metabolism; Glycerophospholipid metabolism; Glyoxylate and dicarboxylate metabolism; Butanoate metabolism; Riboflavin metabolism; Pantothenate and CoA biosynthesis; Porphyrin metabolism; Terpenoid backbone biosynthesis
